Pathway: Riboflavin metabolism - Mesorhizobium sp. ANAO-SY3R2
KEGG pathway mess00740
Organism: Mesorhizobium sp. ANAO-SY3R2 (Prokaryotes > Bacteria > Alphaproteobacteria > Mesorhizobium)
Derived from the reference map by orthology, which does not show that the pathway is active here.
Class: Metabolism > Metabolism of cofactors and vitamins

Riboflavin biosynthesis, plants and bacteria, GTP => riboflavin/FMN/FAD (module M00125, partly present)
1) GTP => 2,5-Diamino-6-(5-phospho-D-ribosylamino)pyrimidin-4(3H)-one. GTP + 4 H2O <=> Formate + 2,5-Diamino-6-(5-phospho-D-ribosylamino)pyrimidin-4(3H)-one + 2 Orthophosphate (R00425, EC 3.5.4.25). Catalysed by 3,4-dihydroxy 2-butanone 4-phosphate synthase / GTP cyclohydrolase II: ribB (ABSY17_18815).
2) 2,5-Diamino-6-(5-phospho-D-ribosylamino)pyrimidin-4(3H)-one => 5-Amino-6-(5'-phosphoribosylamino)uracil. 2,5-Diamino-6-(5-phospho-D-ribosylamino)pyrimidin-4(3H)-one + H2O <=> 5-Amino-6-(5'-phosphoribosylamino)uracil + Ammonia (R03459, EC 3.5.4.26). Catalysed by diaminohydroxyphosphoribosylaminopyrimidine deaminase / 5-amino-6-(5-phosphoribosylamino)uracil reductase: ribD (ABSY17_16440).
3) 5-Amino-6-(5'-phosphoribosylamino)uracil => 5-Amino-6-(5'-phospho-D-ribitylamino)uracil. 5-Amino-6-(5'-phospho-D-ribitylamino)uracil + NADP+ <=> 5-Amino-6-(5'-phosphoribosylamino)uracil + NADPH + H+ (R03458, EC 1.1.1.193). Catalysed by diaminohydroxyphosphoribosylaminopyrimidine deaminase / 5-amino-6-(5-phosphoribosylamino)uracil reductase: ribD.
4) 5-Amino-6-(5'-phospho-D-ribitylamino)uracil => 5-Amino-6-(1-D-ribitylamino)uracil. Reaction R07280. No gene is listed for this step.
5) New starting compound: D-Ribulose 5-phosphate => L-3,4-Dihydroxybutan-2-one 4-phosphate. D-Ribulose 5-phosphate <=> L-3,4-Dihydroxybutan-2-one 4-phosphate + Formate (R07281, EC 4.1.99.12). Catalysed by 3,4-dihydroxy 2-butanone 4-phosphate synthase / GTP cyclohydrolase II: ribB.
6) 5-Amino-6-(1-D-ribitylamino)uracil + L-3,4-Dihydroxybutan-2-one 4-phosphate => 6,7-Dimethyl-8-(D-ribityl)lumazine. 5-Amino-6-(1-D-ribitylamino)uracil + L-3,4-Dihydroxybutan-2-one 4-phosphate <=> 6,7-Dimethyl-8-(D-ribityl)lumazine + 2 H2O + Orthophosphate (R04457, EC 2.5.1.78). Catalysed by 6,7-dimethyl-8-ribityllumazine synthase: ABSY17_08745, ribH (ABSY17_16430).
7) 6,7-Dimethyl-8-(D-ribityl)lumazine => Riboflavin. 2 6,7-Dimethyl-8-(D-ribityl)lumazine <=> Riboflavin + 5-Amino-6-(1-D-ribitylamino)uracil (R00066, EC 2.5.1.9). Catalysed by riboflavin synthase: ABSY17_16435.
8) Riboflavin => FMN. ATP + Riboflavin <=> ADP + FMN (R00549, EC 2.7.1.26). Catalysed by riboflavin kinase / FMN adenylyltransferase: ABSY17_17205.
9) FMN => FAD. ATP + FMN <=> Diphosphate + FAD (R00161, EC 2.7.7.2). Catalysed by riboflavin kinase / FMN adenylyltransferase: ABSY17_17205.

Further reactions
Reduced FMN => Dimethylbenzimidazole. Reduced FMN + Oxygen <=> Dimethylbenzimidazole + D-Erythrose 4-phosphate + H2O (R09083, EC 1.13.11.79). Catalysed by 5,6-dimethylbenzimidazole synthase: bluB (ABSY17_07775).
